Gut microbiome atlas model msp_0555: Cyanoamino acid metabolism
Organism: [Subdoligranulum] sp. CAG:314 & CIM:MAG 76 (metagenomic species pangenome msp_0555)
5 reactions.
The model file names no subsystems; reactions are grouped by the subsystem or pathway that their identifiers have in BiGG, VMH, KEGG or MetaCyc, so a group may be only a fragment of its pathway.

1. gamma-Amino-gamma-cyanobutanoate aminohydrolase (rxn01377), EC 3.5.5.1
   NH3 + L-Glutamate => 2 H2O + H+ + 4-Amino-4-cyanobutanoic acid  (cytosol)

2. amygdalin beta-glucosidase (rxn02139), EC 3.2.1.117
   H2O + (R)-Amygdalin => D-Glucose + (R)-Prunasin  (cytosol)

3. (R)-Prunasin beta-D-glucohydrolase (rxn01860), EC 3.2.1.118
   H2O + (R)-Prunasin => D-Glucose + Mandelonitrile  (cytosol)

4. alpha-Aminopropiononitrile aminohydrolase (rxn02525), EC 3.5.5.1
   NH3 + Alanine => 2 H2O + H+ + alpha-Aminopropiononitrile  (cytosol)

5. nitrilase (rxn09519), EC 3.5.5.1
   NH3 + L-Alanine => 2 H2O + H+ + alpha-Aminopropiononitrile  (cytosol)